peptidoglycan maturation (meso-diaminopimelate containing) in an organism or community that the file does not name
Subsystem of CA (cumbof/muODE), a genome-scale metabolic model of an organism or community that the file does not name. It holds 5 reactions and 3 genes.

1. murein D,D-carboxypeptidase (murein5p5p) (periplasm) (rxn08892_c0), EC 3.4.16.4
   H2O + two linked disacharide pentapeptide murein units (uncrosslinked, middle of chain) <=> D-Alanine + two linked disacharide pentapeptide and tetrapeptide murein units (uncrosslinked, middle of chain)  (cytosol)
   Genes: AAVN02000001_1_309 or AAVN02000005_1_42 or AAVN02000011_1_21

2. murein D,D-carboxypeptidase (murein5px4p) (periplasm) (rxn08890_c0), EC 3.4.16.4
   D-Alanine + two disacharide linked murein units, tetrapeptide corsslinked tetrapeptide (A2pm->D-ala) (middle of chain) => H2O + two disacharide linked murein units, pentapeptide crosslinked tetrapeptide (A2pm->D-ala) (middle of chain)  (cytosol)
   Genes: AAVN02000001_1_309 or AAVN02000005_1_42 or AAVN02000011_1_21

3. murein D,D-carboxypeptidase (murein5px4px4p) (periplasm) (rxn08891_c0), EC 3.4.16.4
   D-Alanine + three disacharide linked murein units (tetrapeptide crosslinked tetrapeptide (A2pm->D-ala) & tetrapeptide corsslinked tetrapeptide (A2pm->D-ala)) (middle of chain) => H2O + three disacharide linked murein units (pentapeptide crosslinked tetrapeptide (A2pm->D-ala) tetrapeptide corsslinked tetrapeptide (A2pm->D-ala)) (middle of chain)  (cytosol)
   Genes: AAVN02000001_1_309 or AAVN02000005_1_42 or AAVN02000011_1_21

4. murein D,D-carboxypeptidase (murein5p4p) (periplasm) (rxn08893_c0), EC 3.4.16.4
   H2O + two linked disacharide pentapeptide and tetrapeptide murein units (uncrosslinked, middle of chain) <=> D-Alanine + two linked disacharide tetrapeptide murein units (uncrosslinked, middle of chain)  (cytosol)
   Genes: AAVN02000001_1_309 or AAVN02000005_1_42 or AAVN02000011_1_21

5. murein D,D-carboxypeptidase (murein5p3p) (periplasm) (rxn08894_c0), EC 3.4.16.4
   H2O + two linked disacharide pentapeptide and tripeptide murein units (uncrosslinked, middle of chain) <=> D-Alanine + two linked disacharide tetrapeptide and tripeptide murein units (uncrosslinked, middle of chain)  (cytosol)
   Genes: AAVN02000001_1_309 or AAVN02000005_1_42 or AAVN02000011_1_21

Genes: AAVN02000001_1_309, AAVN02000005_1_42, AAVN02000011_1_21